1114 (emmaatlls/git_repository_emma): Amino acids and related molecules
Organism: an organism or community that the file does not name
6 reactions and 5 genes.
The model file names no subsystems; reactions are grouped by the subsystem or pathway that their identifiers have in BiGG, VMH, KEGG or MetaCyc, so a group may be only a fragment of its pathway.

1. Arginase, EC 3.5.3.1
   L-Arginine + H2O → L Ornithine + Urea  (cytosol)
   Genes: OCMEHE_00019

2. Ornithine transaminase, EC 2.6.1.13
   2-Oxoglutarate + L Ornithine → L-Glutamate 5-semialdehyde + L-Glutamate  (cytosol)
   Genes: OCMEHE_01101

3. 3 hydroxyisobutyrate dehydrogenase
   3-Hydroxy-2-methylpropanoate + NAD+ → 2-Methyl-3-oxopropanoate + H+ + NADH  (cytosol)
   Genes: OCMEHE_01584

4. Phosphoribosyl AMP cyclohydrolase, EC 3.5.4.19
   H2O + 1-(5-Phosphoribosyl)-AMP → 1-(5-Phosphoribosyl)-5-[(5-phosphoribosylamino)methylideneamino]imidazole-4-carboxamide  (cytosol)
   Genes: OCMEHE_02795

5. L methionine S oxide reductase  trdrd, EC 1.8.4.13, 1.8.4.14
   L Methionine S oxide + Reduced thioredoxin → H2O + L-Methionine + Oxidized thioredoxin  (cytosol)
   Genes: OCMEHE_02138

6. L methionine S oxide reductase  H2O2
   Hydrogen peroxide + L-Methionine → H2O + L Methionine S oxide  (cytosol)
   Genes: OCMEHE_02138

Genes: OCMEHE_00019, OCMEHE_01584, OCMEHE_02138, OCMEHE_01101, OCMEHE_02795